Transport in Lactococcus cremoris subsp. cremoris MG1363 (part 1 of 2)
Subsystem of Lactococcus_lactis_subsp._cremoris_MG1363_GCF_000009425.1 (wupeng1998/PEAR), a genome-scale metabolic model of Lactococcus cremoris subsp. cremoris MG1363. It holds 174 reactions and 106 genes.
The model file names no subsystems; reactions are grouped by the subsystem or pathway that their identifiers have in BiGG, VMH, KEGG or MetaCyc, so a group may be only a fragment of its pathway.

reaction | equation | compartment | EC | gene rule | PMID
L malate reversible transport via proton symport | H+ [extracellular space] + L-Malate [extracellular space] <-> H+ [cytosol] + L-Malate [cytosol] | several | - | WP_011834236.1 or WP_003131417.1 | -
L tryptophan reversible transport via proton symport | H+ [extracellular space] + L-Tryptophan [extracellular space] <-> H+ [cytosol] + L-Tryptophan [cytosol] | several | - | WP_011834429.1 | -
L tyrosine reversible transport via proton symport | H+ [extracellular space] + L-Tyrosine [extracellular space] <-> H+ [cytosol] + L-Tyrosine [cytosol] | several | - | WP_011834429.1 | -
L valine reversible transport via proton symport | H+ [extracellular space] + L-Valine [extracellular space] <-> H+ [cytosol] + L-Valine [cytosol] | several | - | WP_011834657.1 or WP_011834216.1 | -
N-Acetyl-D-glucosamine transport via PEP:Pyr PTS | N-Acetyl-D-glucosamine [extracellular space] + Phosphoenolpyruvate [cytosol] -> N-Acetyl-D-glucosamine 6-phosphate [cytosol] + Pyruvate [cytosol] | several | - | (WP_011834224.1 and WP_011834225.1 and WP_011835284.1) or (WP_011834225.1 and WP_011835284.1) | -
Maltotriose transport via PTS | Maltotriose [extracellular space] + Phosphoenolpyruvate [cytosol] <-> malttr6p [cytosol] + Pyruvate [cytosol] | several | - | WP_011834224.1 or WP_011834225.1 | -
TRANS-RXN-422-BETA-D-FRUCTOSE/PHOSPHO-ENOL-PYRUVATE//CPD-15970/PYRUVATE.58. | D-Fructose [periplasm] + Phosphoenolpyruvate [cytosol] <-> D-Fructose 1-phosphate [cytosol] + Pyruvate [cytosol] | several | - | WP_011835402.1 | -
L-alanine transport via ABC system | L-Alanine [extracellular space] + ATP [cytosol] + H2O [cytosol] -> ADP [cytosol] + L-Alanine [cytosol] + H+ [cytosol] + Phosphate [cytosol] | several | - | (WP_011835421.1 and WP_011835715.1) or (WP_011835714.1 and WP_011835715.1) | -
TRANS-RXN8AC-5913-L-ALPHA-ALANINE-PROTON--L-ALPHA-ALANINE-PROTON-47- | L-Alanine [periplasm] + H+ [periplasm] <-> L-Alanine [cytosol] + H+ [cytosol] | several | - | WP_011834429.1 or WP_011675414.1 | -
L-aspartate transport via ABC system | L-Aspartate [extracellular space] + ATP [cytosol] + H2O [cytosol] -> ADP [cytosol] + L-Aspartate [cytosol] + H+ [cytosol] + Phosphate [cytosol] | several | 3.6.3.21 | (WP_011835421.1 and WP_011835715.1) or (WP_011835714.1 and WP_011835715.1 and WP_075070709.1) or (WP_011835714.1 and WP_011835715.1) | -
RXN3O-9922[CCO-PM-FUNGI]-L-ASPARTATE-ATP-WATER--ADP-L-ASPARTATE-Pi-PROTON-63- | L-Aspartate [cytosol] + ATP [cytosol] + H2O [cytosol] -> ADP [cytosol] + L-Aspartate [periplasm] + H+ [cytosol] + Phosphate [cytosol] | several | - | WP_011835714.1 | -
Choline transport via ABC system | ATP [cytosol] + Choline [extracellular space] + H2O [cytosol] -> ADP [cytosol] + Choline [cytosol] + H+ [cytosol] + Phosphate [cytosol] | several | - | WP_011675807.1 and WP_011835503.1 | -
Cobalt transport via ABC system | ATP [cytosol] + Co2+ [extracellular space] + H2O [cytosol] -> ADP [cytosol] + Co2+ [cytosol] + H+ [cytosol] + Phosphate [cytosol] | several | - | WP_011675310.1 or WP_011675312.1 or WP_011834359.1 | -
L-carnitine transport via ABC system | ATP [cytosol] + L-Carnitine [extracellular space] + H2O [cytosol] -> ADP [cytosol] + L-Carnitine [cytosol] + H+ [cytosol] + Phosphate [cytosol] | several | - | WP_011675807.1 and WP_011835503.1 | -
RXN3O-9922[CCO-PM-FUNGI]-CARNITINE-ATP-WATER--ADP-CARNITINE-Pi-PROTON-59- | ATP [cytosol] + L-Carnitine [cytosol] + H2O [cytosol] -> ADP [cytosol] + L-Carnitine [periplasm] + H+ [cytosol] + Phosphate [cytosol] | several | - | (WP_011676409.1 and WP_011834969.1 and WP_011834969.1) or (WP_011675807.1 and WP_011835503.1) or (WP_011676409.1 and WP_011834969.1) | -
L-cysteine transport via ABC system | ATP [cytosol] + L-Cysteine [extracellular space] + H2O [cytosol] -> ADP [cytosol] + L-Cysteine [cytosol] + H+ [cytosol] + Phosphate [cytosol] | several | 3.6.3.21 | (WP_011835421.1 and WP_011835715.1) or (WP_011835714.1 and WP_011835715.1) | -
RXN3O-9922[CCO-PM-FUNGI]-CYS-ATP-WATER--ADP-CYS-Pi-PROTON-47- | ATP [cytosol] + L-Cysteine [cytosol] + H2O [cytosol] -> ADP [cytosol] + L-Cysteine [periplasm] + H+ [cytosol] + Phosphate [cytosol] | several | - | WP_011835421.1 | -
D-alanine transport via proton symport | D-Alanine [extracellular space] + H+ [extracellular space] <-> D-Alanine [cytosol] + H+ [cytosol] | several | - | WP_011834429.1 or WP_011675414.1 | -
TRANS-RXN18ZD-9-D-ALANINE--D-ALANINE-21- | D-Alanine [periplasm] <-> D-Alanine [cytosol] | several | - | WP_011834429.1 or WP_011675414.1 | -
D-fructose transport via PEP:Pyr PTS | D-Fructose [extracellular space] + Phosphoenolpyruvate [cytosol] -> D-Fructose 1-phosphate [cytosol] + Pyruvate [cytosol] | several | - | (WP_011834224.1 and WP_011834225.1 and WP_011834718.1) or (WP_011834224.1 and WP_011834225.1 and WP_011835402.1) or (WP_011834224.1 and WP_011834225.1 and WP_011834716.1) or (WP_011834224.1 and WP_011834225.1 and WP_011834717.1) | -
D-gluconate transport via proton symport, reversible | D-Gluconate [extracellular space] + H+ [extracellular space] <-> D-Gluconate [cytosol] + H+ [cytosol] | several | - | WP_011836099.1 | -
D-glucose transport via PEP:Pyr PTS | D-Glucose [extracellular space] + Phosphoenolpyruvate [cytosol] -> D-Glucose 6-phosphate [cytosol] + Pyruvate [cytosol] | several | - | (WP_011834224.1 and WP_011834225.1 and WP_011834718.1) or (WP_011834224.1 and WP_011834225.1 and WP_011834716.1) or (WP_011834225.1 and WP_011835284.1) or (WP_011834224.1 and WP_011834225.1 and WP_011835284.1) or (WP_011834224.1 and WP_011834225.1 and WP_011834717.1) | -
L-histidine transport via ABC system | ATP [cytosol] + H2O [cytosol] + L-Histidine [extracellular space] -> ADP [cytosol] + H+ [cytosol] + L-Histidine [cytosol] + Phosphate [cytosol] | several | 3.6.3.21 | (WP_011835421.1 and WP_011835715.1) or (WP_011835714.1 and WP_011835715.1) | -
RXN3O-9922[CCO-PM-FUNGI]-HIS-ATP-WATER--ADP-HIS-Pi-PROTON-47- | ATP [cytosol] + H2O [cytosol] + L-Histidine [cytosol] -> ADP [cytosol] + H+ [cytosol] + L-Histidine [periplasm] + Phosphate [cytosol] | several | - | WP_011835421.1 | -
L-leucine transport via ABC system | ATP [cytosol] + H2O [cytosol] + L-Leucine [extracellular space] -> ADP [cytosol] + H+ [cytosol] + L-Leucine [cytosol] + Phosphate [cytosol] | several | - | (WP_011835421.1 and WP_011835715.1) or (WP_011835714.1 and WP_011835715.1) | -
L leucine reversible transport via proton symport | H+ [extracellular space] + L-Leucine [extracellular space] <-> H+ [cytosol] + L-Leucine [cytosol] | several | - | WP_011834657.1 or WP_011834216.1 | -
Maltose transport via ABC system | ATP [cytosol] + H2O [cytosol] + Maltose [extracellular space] -> ADP [cytosol] + H+ [cytosol] + Maltose [cytosol] + Phosphate [cytosol] | several | 3.6.3.19 | WP_011834724.1 and WP_011834725.1 and WP_011834726.1 | -
Mannitol transport via PEP:Pyr PTS | D-Mannitol [extracellular space] + Phosphoenolpyruvate [cytosol] -> D-Mannitol 1-phosphate [cytosol] + Pyruvate [cytosol] | several | - | (WP_011834134.1 and WP_011834224.1 and WP_011834225.1) or (WP_011834134.1 and WP_011834136.1 and WP_011834224.1 and WP_011834225.1) or (WP_011834134.1 and WP_011834136.1) | -
Molybdate transport via ABC system | ATP [cytosol] + H2O [cytosol] + Molybdate [extracellular space] -> ADP [cytosol] + H+ [cytosol] + Molybdate [cytosol] + Phosphate [cytosol] | several | 3.6.3.29 | WP_011834359.1 | -
Ammonium transport out via K+ antiport | Potassium [cytosol] + Ammonium [extracellular space] -> Potassium [extracellular space] + Ammonium [cytosol] | several | - | WP_011834863.1 and WP_011834863.1 | -
L-proline transport via ABC system | ATP [cytosol] + H2O [cytosol] + L-Proline [extracellular space] -> ADP [cytosol] + H+ [cytosol] + Phosphate [cytosol] + L-Proline [cytosol] | several | - | (WP_011676409.1 and WP_011834969.1 and WP_011834969.1) or (WP_011835421.1 and WP_011835715.1) or (WP_011676409.1 and WP_011834969.1) or (WP_011835714.1 and WP_011835715.1) | -
RXN3O-9922[CCO-PM-FUNGI]-PRO-ATP-WATER--ADP-PRO-Pi-PROTON-47- | ATP [cytosol] + H2O [cytosol] + L-Proline [cytosol] -> ADP [cytosol] + H+ [cytosol] + Phosphate [cytosol] + L-Proline [periplasm] | several | - | (WP_011676409.1 and WP_011834969.1 and WP_011834969.1) or (WP_011675807.1 and WP_011835503.1) or (WP_011676409.1 and WP_011834969.1) | -
D-ribose transport via ABC system | ATP [cytosol] + H2O [cytosol] + D-Ribose [extracellular space] -> ADP [cytosol] + H+ [cytosol] + Phosphate [cytosol] + D-Ribose [cytosol] | several | 3.6.3.17 | (WP_011834766.1 and WP_011834767.1 and WP_014734979.1) or (WP_011834764.1 and WP_011834766.1 and WP_011834767.1 and WP_014734979.1) | -
Sucrose transport via PEP:Pyr PTS | Phosphoenolpyruvate [cytosol] + Sucrose [extracellular space] -> Pyruvate [cytosol] + Sucrose 6-phosphate [cytosol] | several | - | (WP_011834224.1 and WP_011834225.1 and WP_011835284.1) or (WP_011834225.1 and WP_011835284.1) | -
Sulfate transport via ABC system | ATP [cytosol] + H2O [cytosol] + Sulfate [extracellular space] -> ADP [cytosol] + H+ [cytosol] + Phosphate [cytosol] + Sulfate [cytosol] | several | 3.6.3.25 | WP_011675807.1 | -
Zinc transport via ABC system | ATP [cytosol] + H2O [cytosol] + Zinc [extracellular space] -> ADP [cytosol] + H+ [cytosol] + Phosphate [cytosol] + Zinc [cytosol] | several | 3.6.3.5 | WP_011836038.1 and WP_011836039.1 and WP_011836040.1 | -
L-glutamine transport via ABC system | ATP [cytosol] + L-Glutamine [extracellular space] + H2O [cytosol] -> ADP [cytosol] + L-Glutamine [cytosol] + H+ [cytosol] + Phosphate [cytosol] | several | 3.6.3.21 | (WP_011835686.1 and WP_011835714.1) or (WP_011835421.1 and WP_011835715.1) or (WP_011835714.1 and WP_011835715.1) | -
RXN3O-9922[CCO-PM-FUNGI]-GLN-ATP-WATER--ADP-GLN-Pi-PROTON-47- | ATP [cytosol] + L-Glutamine [cytosol] + H2O [cytosol] -> ADP [cytosol] + L-Glutamine [periplasm] + H+ [cytosol] + Phosphate [cytosol] | several | - | (WP_011835421.1 and WP_011835715.1) or (WP_011835714.1 and WP_011835715.1) | -
Ppdima translocase | Phenol phthiocerol dimycocerosate (Mtb) [cytosol] -> Phenol phthiocerol dimycocerosate (Mtb) [extracellular space] | several | - | WP_011834470.1 | -
D-xylose transport via ABC system | ATP [cytosol] + H2O [cytosol] + D-Xylose [extracellular space] -> ADP [cytosol] + H+ [cytosol] + Phosphate [cytosol] + D-Xylose [cytosol] | several | - | WP_014734979.1 | -
Thiosulfate transport via ABC system | ATP [cytosol] + H2O [cytosol] + Thiosulfate [extracellular space] -> ADP [cytosol] + H+ [cytosol] + Phosphate [cytosol] + Thiosulfate [cytosol] | several | 3.6.3.25 | WP_011834359.1 | -
MALTHPabc | ATP [cytosol] + H2O [cytosol] + Maltoheptaose [extracellular space] -> ADP [cytosol] + H+ [cytosol] + Maltoheptaose [cytosol] + Phosphate [cytosol] | several | - | WP_011834488.1 | -
Maltose transport via PEP:Pyr PTS | Maltose [extracellular space] + Phosphoenolpyruvate [cytosol] -> Maltose 6'-phosphate [cytosol] + Pyruvate [cytosol] | several | - | (WP_011834224.1 and WP_011834225.1 and WP_011835284.1) or (WP_011834225.1 and WP_011835284.1) | -
D-methionine transport via ABC system | ATP [cytosol] + H2O [cytosol] + D-Methionine [extracellular space] -> ADP [cytosol] + H+ [cytosol] + D-Methionine [cytosol] + Phosphate [cytosol] | several | - | WP_003131669.1 and WP_011834399.1 and WP_011834402.1 | -
Glucosylglycerol ABC transporter (periplasm) | ATP [cytosol] + 2-(beta-D-Glucosyl)-sn-glycerol [periplasm] + H2O [cytosol] -> ADP [cytosol] + 2-(beta-D-Glucosyl)-sn-glycerol [cytosol] + H+ [cytosol] + Phosphate [cytosol] | several | - | WP_011834488.1 | -
Sucrose ABC transporter (periplasm) | ATP [cytosol] + H2O [cytosol] + Sucrose [periplasm] -> ADP [cytosol] + H+ [cytosol] + Phosphate [cytosol] + Sucrose [cytosol] | several | - | WP_011834488.1 | -
Ethanolamine transport inout via proton symport | Ethanolamine [extracellular space] + H+ [extracellular space] <-> Ethanolamine [cytosol] + H+ [cytosol] | several | - | WP_011675839.1 | -
Folate transport via proton simport | Folate [extracellular space] + H+ [extracellular space] <-> Folate [cytosol] + H+ [cytosol] | several | - | WP_011675310.1 or WP_011675312.1 or WP_011834359.1 | -
Galactomannan transport via ABC system | ATP [cytosol] + Galactomannan(n=6 repeat units mannose, alpha-1,4 man) [extracellular space] + H2O [cytosol] -> ADP [cytosol] + Galactomannan(n=6 repeat units mannose, alpha-1,4 man) [cytosol] + H+ [cytosol] + Phosphate [cytosol] | several | - | WP_011835309.1 or WP_011675407.1 | -
Glucomannan transport via ABC system | ATP [cytosol] + Glucomannan (n=4 repeat units, glc beta-1,4 man) [extracellular space] + H2O [cytosol] -> ADP [cytosol] + Glucomannan (n=4 repeat units, glc beta-1,4 man) [cytosol] + H+ [cytosol] + Phosphate [cytosol] | several | - | WP_011835309.1 or WP_011675407.1 | -
Glucomannan transport via ABC system | ATP [cytosol] + Glucomannan (n=6 repeat units, glc beta-1,4 man) [extracellular space] + H2O [cytosol] -> ADP [cytosol] + Glucomannan (n=6 repeat units, glc beta-1,4 man) [cytosol] + H+ [cytosol] + Phosphate [cytosol] | several | - | WP_011835309.1 or WP_011675407.1 | -
Glucan transport via ATP transporter | ATP [cytosol] + Beta-1,3/1,4-glucan (Barley, n=4, Glc beta1->3,4 Glc) [extracellular space] + H2O [cytosol] -> ADP [cytosol] + Beta-1,3/1,4-glucan (Barley, n=4, Glc beta1->3,4 Glc) [cytosol] + H+ [cytosol] + Phosphate [cytosol] | several | - | WP_011835309.1 | -
Xylobiose ABC transport | ATP [cytosol] + H2O [cytosol] + Xylobiose [extracellular space] -> ADP [cytosol] + H+ [cytosol] + Phosphate [cytosol] + Xylobiose [cytosol] | several | - | WP_011835309.1 | -
Acetoin transport via ABC system | R Acetoin [extracellular space] + ATP [cytosol] + H2O [cytosol] -> R Acetoin [cytosol] + ADP [cytosol] + H+ [cytosol] + Phosphate [cytosol] | several | - | WP_011836166.1 | -
Arsenate transporter | Arsenate AsHO4 [cytosol] -> Arsenate AsHO4 [extracellular space] | several | - | WP_011835135.1 | -
Arsenite transporter via uniport | Arsenite [cytosol] -> Arsenite [extracellular space] | several | - | WP_011835135.1 | -
Crotonobetaine transport in via ABC system | ATP [cytosol] + Crotonobetaine [extracellular space] + H2O [cytosol] -> ADP [cytosol] + Crotonobetaine [cytosol] + H+ [cytosol] + Phosphate [cytosol] | several | - | WP_011675807.1 and WP_011835503.1 | -
Dipeptide transport via ABC system  met ala | ATP [cytosol] + H2O [cytosol] + Met L ala L [extracellular space] -> ADP [cytosol] + H+ [cytosol] + Met L ala L [cytosol] + Phosphate [cytosol] | several | - | WP_011835629.1 | -
Dipeptide transport via ABC system  gly pro L | ATP [cytosol] + Gly pro L [extracellular space] + H2O [cytosol] -> ADP [cytosol] + Gly pro L [cytosol] + H+ [cytosol] + Phosphate [cytosol] | several | - | WP_011835629.1 | -
Dipeptide transport via ABC system  cgly | ATP [cytosol] + Cys Gly [extracellular space] + H2O [cytosol] -> ADP [cytosol] + Cys Gly [cytosol] + H+ [cytosol] + Phosphate [cytosol] | several | - | WP_011835629.1 | -
Dipeptide transport via ABC system  ala gln | Ala Gln [extracellular space] + ATP [cytosol] + H2O [cytosol] -> ADP [cytosol] + Ala Gln [cytosol] + H+ [cytosol] + Phosphate [cytosol] | several | - | WP_011835309.1 or WP_011834421.1 | -
Dipeptide transport via ABC system  ala his | Ala His [extracellular space] + ATP [cytosol] + H2O [cytosol] -> ADP [cytosol] + Ala His [cytosol] + H+ [cytosol] + Phosphate [cytosol] | several | - | WP_011835309.1 or WP_011834421.1 | -
Dipeptide transport via ABC system  gly gln | ATP [cytosol] + Gly Gln [extracellular space] + H2O [cytosol] -> ADP [cytosol] + Gly Gln [cytosol] + H+ [cytosol] + Phosphate [cytosol] | several | - | WP_011835309.1 or WP_011834421.1 | -
Ecotine transport in via ABC system | ATP [cytosol] + Ectoine C6H12N2O2 [extracellular space] + H2O [cytosol] -> ADP [cytosol] + Ectoine C6H12N2O2 [cytosol] + H+ [cytosol] + Phosphate [cytosol] | several | - | WP_011675807.1 and WP_011835503.1 | -
Ferroxamine transport via ABC system | ATP [cytosol] + Ferroxamine C25H46FeN6O8 [extracellular space] + H2O [cytosol] -> ADP [cytosol] + Ferroxamine C25H46FeN6O8 [cytosol] + H+ [cytosol] + Phosphate [cytosol] | several | - | WP_011834406.1 | -
Proline betaine transport in via ABC system | ATP [cytosol] + H2O [cytosol] + Proline betaine [extracellular space] -> ADP [cytosol] + H+ [cytosol] + Phosphate [cytosol] + Proline betaine [cytosol] | several | 3.6.3.32 | (WP_011676409.1 and WP_011834969.1 and WP_011834969.1) or (WP_011675807.1 and WP_011835503.1) or (WP_011676409.1 and WP_011834969.1) | -
ATP synthase three protons for one ATP | ADP [cytosol] + 3 H+ [extracellular space] + Phosphate [cytosol] -> ATP [cytosol] + H2O [cytosol] + 2 H+ [cytosol] | several | - | WP_004255250.1 and WP_010906128.1 and WP_011835688.1 and WP_011835690.1 and WP_011835691.1 and WP_011835692.1 and WP_011835693.1 and WP_014735119.1 | - Closed in the default model.
VIUB | ATP [cytosol] + Iron (Fe3+) [extracellular space] + H2O [cytosol] + 0.0005 Mycobactin S [cytosol] + 0.0005 Mycobactin T [cytosol] -> ADP [cytosol] + Iron (Fe3+) [cytosol] + Phosphate [cytosol] | several | - | WP_011835099.1 | -
Dipeptide transport via ABC system ala-gln | Ala-Gln [extracellular space] + ATP [cytosol] + H2O [cytosol] -> ADP [cytosol] + Ala-Gln [cytosol] + H+ [cytosol] + Phosphate [cytosol] | several | - | WP_011835629.1 | -
Dipeptide transport via ABC system ala-leu | Ala-Leu [extracellular space] + ATP [cytosol] + H2O [cytosol] -> ADP [cytosol] + Ala-Leu [cytosol] + H+ [cytosol] + Phosphate [cytosol] | several | - | WP_011835629.1 | -
Dipeptide transport via ABC system ala-thr | Ala-L-Thr-L [extracellular space] + ATP [cytosol] + H2O [cytosol] -> ADP [cytosol] + Ala-L-Thr-L [cytosol] + H+ [cytosol] + Phosphate [cytosol] | several | - | WP_011835629.1 | -
L-ascorbate transport via PEP:Pyr PTS | L-Ascorbate [extracellular space] + Phosphoenolpyruvate [cytosol] -> L-ascorbate-6-phosphate [cytosol] + Pyruvate [cytosol] | several | - | WP_011834829.1 or WP_011834225.1 or WP_011834224.1 | -
Galactose transport via PTS | D-Galactose [extracellular space] + Phosphoenolpyruvate [cytosol] -> D-Galactose 6-phosphate [cytosol] + Pyruvate [cytosol] | several | - | WP_011834224.1 or WP_011834225.1 | -
Gly-Cys ABC transporters | ATP [cytosol] + Gly-Cys [extracellular space] + H2O [cytosol] -> ADP [cytosol] + Gly-Cys [cytosol] + Phosphate [cytosol] | several | - | WP_011835629.1 | -
Tripeptide transport | ATP [cytosol] + Glycine-glycine-glutamine tripeptide [extracellular space] + H2O [cytosol] -> ADP [cytosol] + Glycine-glycine-glutamine tripeptide [cytosol] + H+ [cytosol] + Phosphate [cytosol] | several | - | WP_011835629.1 | -
Hydroxymethl pyrimidine phosphate ABC transport | 4-Amino-5-hydroxymethyl-2-methylpyrimidine [extracellular space] + ATP [cytosol] + H2O [cytosol] -> 4-Amino-5-hydroxymethyl-2-methylpyrimidine [cytosol] + ADP [cytosol] + H+ [cytosol] + Phosphate [cytosol] | several | - | WP_011834405.1 or WP_011834404.1 | -
L-Methionine R-oxide transport via ABC system | ATP [cytosol] + H2O [cytosol] + L-methionine-R-sulfoxide [extracellular space] -> ADP [cytosol] + H+ [cytosol] + L-methionine-R-sulfoxide [cytosol] + Phosphate [cytosol] | several | - | WP_011834402.1 or WP_011834399.1 | -
Siderophore Mediated Iron Acquisition: Staphyloferrin B transport via ABC | ATP [cytosol] + H2O [cytosol] + Iron bound extracellular staphyloferrin A [extracellular space] -> ADP [cytosol] + Fe2+ [cytosol] + H+ [cytosol] + Phosphate [cytosol] + Staphyloferrin A [cytosol] | several | - | WP_011834406.1 | -
Siderophore Mediated Iron Acquisition: Staphyloferrin A export | ATP [cytosol] + H2O [cytosol] + Staphyloferrin A [cytosol] -> ADP [cytosol] + H+ [cytosol] + Phosphate [cytosol] + Staphyloferrin A [extracellular space] | several | - | WP_011834406.1 | -
X | ATP [cytosol] + H2O [cytosol] + Spermine [extracellular space] -> ADP [cytosol] + H+ [cytosol] + Phosphate [cytosol] + Spermine [cytosol] | several | - | (WP_011835198.1 and WP_011835199.1 and WP_011835200.1 and WP_011835201.1) or (WP_011835201.1 and WP_011835201.1) | -
Xenosiderophore Transport via ABC | ATP [cytosol] + H2O [cytosol] + Xenosiderophore [extracellular space] -> ADP [cytosol] + Fe2+ [cytosol] + H+ [cytosol] + Phosphate [cytosol] + Xenosiderophore [cytosol] | several | - | WP_011834406.1 | -
L isoleucine reversible transport via proton symport | H+ [extracellular space] + L-Isoleucine [extracellular space] <-> H+ [cytosol] + L-Isoleucine [cytosol] | several | - | WP_011834657.1 | -
L phenylalanine reversible transport via proton symport | H+ [extracellular space] + L-Phenylalanine [extracellular space] <-> H+ [cytosol] + L-Phenylalanine [cytosol] | several | - | WP_011834429.1 | -
L serine reversible transport via proton symport | H+ [extracellular space] + L-Serine [extracellular space] <-> H+ [cytosol] + L-Serine [cytosol] | several | - | WP_011834429.1 or WP_011675414.1 | -
L threonine reversible transport via proton symport | H+ [extracellular space] + L-Threonine [extracellular space] <-> H+ [cytosol] + L-Threonine [cytosol] | several | - | WP_011834429.1 | -
Copper export via ATPase | ATP [cytosol] + Copper [cytosol] + H2O [cytosol] -> ADP [cytosol] + Copper [extracellular space] + H+ [cytosol] + Phosphate [cytosol] | several | 3.6.3.4 | WP_011834685.1 or WP_011835500.1 | -
Iron (II) transport via ABC system | ATP [cytosol] + Fe2+ [extracellular space] + H2O [cytosol] -> ADP [cytosol] + Fe2+ [cytosol] + H+ [cytosol] + Phosphate [cytosol] | several | - | WP_014571905.1 or WP_011834284.1 or WP_011834406.1 or WP_011675084.1 | -
Formate transport in via proton symport | Formate [extracellular space] + H+ [extracellular space] <-> Formate [cytosol] + H+ [cytosol] | several | - | WP_011835390.1 | -
Galactitol transport via PEP:Pyr PTS | Galactitol [extracellular space] + Phosphoenolpyruvate [cytosol] -> Galactitol 1-phosphate [cytosol] + Pyruvate [cytosol] | several | - | WP_011834224.1 or WP_011834225.1 | -